L-isoleucine biosynthesis III in Brevibacterium linens
Subsystem of Brevibacterium_linens_Metacyc (JunGeng/Microbiota-D3), a genome-scale metabolic model of Brevibacterium linens. It holds 4 reactions and 7 genes.

1. branched-chain-amino-acid aminotransferase;isoleucine transaminase;L-isoleucine:2-oxoglutarate aminotransferase (BRANCHED-CHAINAMINOTRANSFERILEU-RXN), EC 2.6.1.42
   2-oxoglutarate + L-isoleucine ⇌ (S)-3-methyl-2-oxopentanoate + L-glutamate  (system)
   Genes: WP_039211041.1

2. (S)-2-aceto-2-hydroxybutanoate synthase;acetohydroxybutanoate synthase;pyruvate:2-oxobutanoate acetaldehydetransferase (decarboxylating) (ACETOOHBUTSYN-RXN), EC 2.2.1.6
   2-oxobutanoate + H+ + pyruvate → (S)-2-aceto-2-hydroxybutanoate + CO2  (system)
   Genes: WP_039211048.1 or WP_039211049.1 or WP_062861056.1 or WP_062862069.1

3. (R)-2,3-dihydroxy-3-methylpentanoate isomeroreductase;(R)-2,3-dihydroxy-3-methylpentanoate:NADP+ oxidoreductase (isomerizing) (ACETOOHBUTREDUCTOISOM-RXN), EC 1.1.1.86
   (S)-2-aceto-2-hydroxybutanoate + NADPH + H+ → (R)-2,3-dihydroxy-3-methylpentanoate + NADP+  (system)
   Genes: WP_039211047.1

4. 2,3-dihydroxy-3-methylvalerate hydro-lyase;(R)-2,3-dihydroxy-3-methylpentanoate dehydratase;dihydroxy-acid dehydratase (DIHYDROXYMETVALDEHYDRAT-RXN), EC 4.2.1.9
   (R)-2,3-dihydroxy-3-methylpentanoate → (S)-3-methyl-2-oxopentanoate + H2O  (system)
   Genes: WP_062862014.1

Genes: WP_062862014.1, WP_039211041.1, WP_039211048.1, WP_039211049.1, WP_062861056.1, WP_062862069.1, WP_039211047.1